A KEGG organism pathway
Organism: Actinomyces massiliensis (Prokaryotes > Bacteria > Actinomycetota > Actinomyces) (part 2 of 2)
Projected from a reference pathway through KEGG orthologs, so not all of it need apply to this organism.

Further reactions
L-Methionine <=> S-Adenosyl-L-methionine. Orthophosphate + Diphosphate + S-Adenosyl-L-methionine <=> ATP + L-Methionine + H2O (R00177, EC 2.5.1.6). Catalysed by S-adenosylmethionine synthetase: metK (QU670_08730).
L-Arogenate <=> L-Phenylalanine. L-Arogenate <=> L-Phenylalanine + H2O + CO2 (R00691, EC 4.2.1.51). Catalysed by prephenate dehydratase: pheA.
trans,trans-Farnesyl diphosphate <=> di-trans,poly-cis-Undecaprenyl diphosphate. trans,trans-Farnesyl diphosphate + 8 Isopentenyl diphosphate <=> di-trans,poly-cis-Undecaprenyl diphosphate + 8 Diphosphate (R06447, EC 2.5.1.31). Catalysed by undecaprenyl diphosphate synthase: uppS (QU670_07035).
Acyl-carrier protein + Malonyl-CoA <=> Malonyl-[acyl-carrier protein]. Malonyl-CoA + Acyl-carrier protein <=> CoA + Malonyl-[acyl-carrier protein] (R01626, EC 2.3.1.39). Catalysed by [acyl-carrier-protein] S-malonyltransferase: QU670_01050.
Acetyl-CoA <=> Malonyl-CoA. ATP + Acetyl-CoA + HCO3- <=> ADP + Orthophosphate + Malonyl-CoA (R00742, EC 6.4.1.2). Catalysed by acetyl-CoA/propionyl-CoA/long-chain acyl-CoA carboxylase, biotin carboxylase, biotin carboxyl carrier protein: QU670_08660.
cis-beta-D-Glucosyl-2-hydroxycinnamate <=> cis-2-Hydroxycinnamate. cis-beta-D-Glucosyl-2-hydroxycinnamate + H2O <=> cis-2-Hydroxycinnamate + D-Glucose (R04998, EC 3.2.1.21). Catalysed by beta-glucosidase: QU670_04080.
Malonyl-CoA <=> Dodecanoyl-[acyl-carrier protein]. Malonyl-CoA + Acetyl-CoA <=> Dodecanoyl-[acyl-carrier protein] (R11671). Catalysed by 3-oxoacyl-[acyl-carrier protein] reductase: QU670_07075, QU670_10300; [acyl-carrier-protein] S-malonyltransferase: QU670_01050.
L-Aspartate <=> Oxaloacetate. L-Aspartate + 2-Oxoglutarate <=> Oxaloacetate + L-Glutamate (R00355, EC 2.6.1.1). Catalysed by aspartate aminotransferase: QU670_03295.
Phosphoenolpyruvate + Glycerone <=> Pyruvate + Glycerone phosphate (R01012, EC 2.7.1.121). Catalysed by phosphoenolpyruvate---glycerone phosphotransferase subunit DhaK: dhaK (QU670_08640).
Pyruvate <=> Phosphoenolpyruvate. ATP + Pyruvate <=> ADP + Phosphoenolpyruvate (R00200, EC 2.7.1.40). Catalysed by pyruvate kinase: pyk (QU670_07645).
Pyruvate <=> Acetyl-CoA. Pyruvate + CoA + NAD+ <=> Acetyl-CoA + CO2 + NADH + H+ (R00209, EC 1.2.1.104). Catalysed by pyruvate dehydrogenase E1 component: aceE (QU670_09360); dihydrolipoyl dehydrogenase: lpdA; pyruvate dehydrogenase E2 component (dihydrolipoyllysine-residue acetyltransferase): sucB (QU670_09150).
Oxaloacetate <=> Phosphoenolpyruvate. GTP + Oxaloacetate <=> GDP + Phosphoenolpyruvate + CO2 (R00431, EC 4.1.1.32). Catalysed by phosphoenolpyruvate carboxykinase (GTP): QU670_01890.
Oxaloacetate <=> Phosphoenolpyruvate. ITP + Oxaloacetate <=> IDP + Phosphoenolpyruvate + CO2 (R00726, EC 4.1.1.32). Catalysed by phosphoenolpyruvate carboxykinase (GTP): QU670_01890.
L-Tyrosine <=> 3-(4-Hydroxyphenyl)pyruvate. L-Tyrosine + 2-Oxoglutarate <=> 3-(4-Hydroxyphenyl)pyruvate + L-Glutamate (R00734, EC 2.6.1.1, 2.6.1.9). Catalysed by aspartate aminotransferase: QU670_03295; histidinol-phosphate aminotransferase: hisC, QU670_05830.
Isopentenyl diphosphate + Geranyl diphosphate <=> 2-cis,6-trans-Farnesyl diphosphate. Geranyl diphosphate + Isopentenyl diphosphate <=> 2-cis,6-trans-Farnesyl diphosphate + Diphosphate (R08528, EC 2.5.1.68). Catalysed by short-chain Z-isoprenyl diphosphate synthase: QU670_12170.
Dimethylallyl diphosphate <=> tRNA containing 6-isopentenyladenosine. Dimethylallyl diphosphate + tRNA adenine <=> Diphosphate + tRNA containing 6-isopentenyladenosine (R01122, EC 2.5.1.75). Catalysed by tRNA dimethylallyltransferase: miaA (QU670_06585).
Dimethylallyl diphosphate <=> 1-Hydroxy-2-methyl-2-butenyl 4-diphosphate. Dimethylallyl diphosphate + 2 Oxidized ferredoxin + H2O <=> 1-Hydroxy-2-methyl-2-butenyl 4-diphosphate + 2 Reduced ferredoxin + 2 H+ (R08210, EC 1.17.7.4). Catalysed by 4-hydroxy-3-methylbut-2-en-1-yl diphosphate reductase: QU670_12150.
(S)-2-Acetolactate <=> (R)-Acetoin. (S)-2-Acetolactate <=> (R)-Acetoin + CO2 (R02948, EC 4.1.1.5). Catalysed by acetolactate decarboxylase: budA (QU670_14160).
2-Oxoglutarate <=> Succinyl-CoA. 2-Oxoglutarate + CoA + NAD+ <=> Succinyl-CoA + CO2 + NADH + H+ (R08549, EC 1.2.1.105). Catalysed by dihydrolipoyl dehydrogenase: lpdA; multifunctional 2-oxoglutarate metabolism enzyme: QU670_10505.
L-Glutamate <=> L-Glutamyl 5-phosphate. ATP + L-Glutamate <=> ADP + L-Glutamyl 5-phosphate (R00239, EC 2.7.2.11). Catalysed by glutamate 5-kinase: proB (QU670_06805).
L-Glutamate <=> N-Acetyl-L-glutamate. Acetyl-CoA + L-Glutamate <=> CoA + N-Acetyl-L-glutamate (R00259, EC 2.3.1.1). Catalysed by amino-acid N-acetyltransferase: QU670_03000; glutamate N-acetyltransferase / amino-acid N-acetyltransferase: argJ (QU670_05995).
N-Acetyl-L-glutamate <=> N-Acetyl-L-glutamate 5-phosphate. ATP + N-Acetyl-L-glutamate <=> ADP + N-Acetyl-L-glutamate 5-phosphate (R02649, EC 2.7.2.8). Catalysed by acetylglutamate kinase: argB (QU670_06000).
Uroporphyrinogen I <=> Coproporphyrinogen I. Uroporphyrinogen I <=> Coproporphyrinogen I + 4 CO2 (R04972, EC 4.1.1.37). Catalysed by uroporphyrinogen decarboxylase: QU670_13490.
Coproporphyrinogen III <=> Coproporphyrin III. Coproporphyrinogen III + 3 Oxygen <=> Coproporphyrin III + 3 Hydrogen peroxide (R04178, EC 1.3.3.15). Catalysed by protoporphyrinogen/coproporphyrinogen III oxidase: QU670_13505.
3-Phospho-D-glycerate <=> 3-Phospho-D-glyceroyl phosphate. ATP + 3-Phospho-D-glycerate <=> ADP + 3-Phospho-D-glyceroyl phosphate (R01512, EC 2.7.2.3). Catalysed by phosphoglycerate kinase: QU670_08315.
3-Phospho-D-glycerate <=> 3-Phosphonooxypyruvate. 3-Phospho-D-glycerate + NAD+ <=> 3-Phosphonooxypyruvate + NADH + H+ (R01513, EC 1.1.1.95). Catalysed by D-3-phosphoglycerate dehydrogenase / 2-oxoglutarate reductase: QU670_00120.
L-Serine <=> Pyruvate. L-Serine <=> Pyruvate + Ammonia (R00220, EC 4.3.1.17, 4.3.1.19). Catalysed by L-serine dehydratase: QU670_14310; threonine dehydratase: QU670_02495, ilvA (QU670_12215).
L-Serine <=> O-Phospho-L-serine. O-Phospho-L-serine + H2O <=> L-Serine + Orthophosphate (R00582, EC 3.1.3.3). Catalysed by phosphoserine phosphatase: serB (QU670_07085).
O-Phospho-L-serine <=> 3-Phosphonooxypyruvate. O-Phospho-L-serine + 2-Oxoglutarate <=> 3-Phosphonooxypyruvate + L-Glutamate (R04173, EC 2.6.1.52). Catalysed by phosphoserine aminotransferase: serC (QU670_00115).
L-Cystathionine <=> L-Homocysteine. L-Cystathionine + H2O <=> L-Homocysteine + Ammonia + Pyruvate (R01286, EC 4.4.1.13). Catalysed by cysteine-S-conjugate beta-lyase: QU670_13900, QU670_13975.
2-(2'-Methylthio)ethylmalic acid <=> 3-(2'-Methylthio)ethylmalic acid (R08620, EC 4.2.1.170). Catalysed by 3-isopropylmalate/(R)-2-methylmalate dehydratase large subunit: leuC.
2-Oxo-5-methylthiopentanoic acid <=> Homomethionine. 2-Oxo-5-methylthiopentanoic acid + L-Amino acid <=> Homomethionine + 2-Oxo acid (R08622, EC 2.6.1.-). Catalysed by branched-chain amino acid aminotransferase: QU670_06105.
L-Homocysteine <=> L-Methionine. 5-Methyltetrahydropteroyltri-L-glutamate + L-Homocysteine <=> Tetrahydropteroyltri-L-glutamate + L-Methionine (R04405, EC 2.1.1.14). Catalysed by 5-methyltetrahydropteroyltriglutamate--homocysteine methyltransferase: metE (QU670_12820).
L-Homocysteine <=> L-Methionine. S-Methyl-L-methionine + L-Homocysteine <=> 2 L-Methionine (R11063, EC 2.1.1.10). Catalysed by homocysteine S-methyltransferase: mmuM (QU670_06360).
D-Glycerate <=> 2-Phospho-D-glycerate. D-Glycerate + ATP <=> 2-Phospho-D-glycerate + ADP (R08572, EC 2.7.1.165). Catalysed by glycerate 2-kinase: QU670_07300.
2-Phospho-D-glycerate <=> Phosphoenolpyruvate. 2-Phospho-D-glycerate <=> Phosphoenolpyruvate + H2O (R00658, EC 4.2.1.11). Catalysed by enolase 1/2/3: eno (QU670_12325).
2-Phospho-D-glycerate <=> 3-Phospho-D-glycerate (R01518, EC 5.4.2.11). Catalysed by 2,3-bisphosphoglycerate-dependent phosphoglycerate mutase: QU670_13055.
Ammonia <=> Carbamoyl phosphate. ATP + Ammonia + HCO3- <=> ADP + Carbamoyl phosphate + H2O (R00150, EC 2.7.2.2). Catalysed by carbamate kinase: arcC (QU670_00200), QU670_08695.
Ammonia <=> L-Glutamine. L-Glutamine + H2O <=> L-Glutamate + Ammonia (R00256, EC 3.5.1.2, 6.3.5.5). Catalysed by carbamoyl-phosphate synthase large subunit: carB; carbamoyl-phosphate synthase small subunit: carA; phosphoribosylformylglycinamidine synthase subunit PurQ / glutaminase: purQ (QU670_01935).
L-Proline <=> (S)-1-Pyrroline-5-carboxylate. L-Proline + NAD+ <=> (S)-1-Pyrroline-5-carboxylate + NADH + H+ (R01248, EC 1.5.1.2). Catalysed by pyrroline-5-carboxylate reductase: proC (QU670_04935).
L-Proline <=> (S)-1-Pyrroline-5-carboxylate. L-Proline + NADP+ <=> (S)-1-Pyrroline-5-carboxylate + NADPH + H+ (R01251, EC 1.5.1.2). Catalysed by pyrroline-5-carboxylate reductase: proC.
L-Proline <=> (S)-1-Pyrroline-5-carboxylate. L-Proline + Quinone <=> (S)-1-Pyrroline-5-carboxylate + Hydroquinone (R01253, EC 1.5.5.2). Catalysed by RHH-type transcriptional regulator, proline utilization regulon repressor / proline dehydrogenase / delta 1-pyrroline-5-carboxylate dehydrogenase: QU670_06990.
ATP + Glycerol <=> ADP + sn-Glycerol 3-phosphate (R00847, EC 2.7.1.30). Catalysed by glycerol kinase: glpK (QU670_02985).
Links sn-Glycerol 3-phosphate and Glycerol. sn-Glycerol 3-phosphate + H2O <=> Glycerol + Orthophosphate (R00841, EC 3.1.3.21). Catalysed by glycerol-1-phosphatase: QU670_09755.
Phosphatidate <=> CDP-diacylglycerol. CTP + Phosphatidate <=> Diphosphate + CDP-diacylglycerol (R01799, EC 2.7.7.41). Catalysed by phosphatidate cytidylyltransferase: QU670_05250, QU670_05860.
CDP-diacylglycerol <=> Phosphatidylcholine. CDP-diacylglycerol + Choline <=> CMP + Phosphatidylcholine (R05794, EC 2.7.8.24). Catalysed by phosphatidylcholine synthase: QU670_01980.
Phosphatidate <=> 1-Acyl-sn-glycerol 3-phosphate. Phosphatidate + CoA <=> 1-Acyl-sn-glycerol 3-phosphate + Acyl-CoA (R02241, EC 2.3.1.51). Catalysed by 1-acyl-sn-glycerol-3-phosphate acyltransferase: QU670_07195.
1,2-Diacyl-sn-glycerol <=> Phosphatidate. ATP + 1,2-Diacyl-sn-glycerol <=> ADP + Phosphatidate (R02240, EC 2.7.1.107). Catalysed by diacylglycerol kinase (ATP): QU670_08575.
ADP <=> ATP. ATP + NDP <=> ADP + Nucleoside triphosphate (R00331, EC 2.7.4.6). Catalysed by nucleoside-diphosphate kinase: ndk (QU670_05050).
L-Glutamate 5-semialdehyde <=> L-Glutamyl 5-phosphate. L-Glutamate 5-semialdehyde + Orthophosphate + NADP+ <=> L-Glutamyl 5-phosphate + NADPH + H+ (R03313, EC 1.2.1.41). Catalysed by glutamate-5-semialdehyde dehydrogenase: QU670_06820.
N-Acetyl-L-glutamate 5-semialdehyde <=> N-Acetyl-L-glutamate 5-phosphate. N-Acetyl-L-glutamate 5-semialdehyde + Orthophosphate + NADP+ <=> N-Acetyl-L-glutamate 5-phosphate + NADPH + H+ (R03443, EC 1.2.1.38). Catalysed by N-acetyl-gamma-glutamyl-phosphate reductase: argC (QU670_05990).
sn-Glycerol 3-phosphate <=> Glycerone phosphate. sn-Glycerol 3-phosphate + NAD+ <=> Glycerone phosphate + NADH + H+ (R00842, EC 1.1.1.94). Catalysed by glycerol-3-phosphate dehydrogenase (NAD(P)+): QU670_06690.
sn-Glycerol 3-phosphate <=> Glycerone phosphate. sn-Glycerol 3-phosphate + NADP+ <=> Glycerone phosphate + NADPH + H+ (R00844, EC 1.1.1.94). Catalysed by glycerol-3-phosphate dehydrogenase (NAD(P)+): QU670_06690.
sn-Glycerol 3-phosphate <=> Glycerone phosphate. sn-Glycerol 3-phosphate + FAD <=> Glycerone phosphate + FADH2 (R00848, EC 1.1.5.3). Catalysed by glycerol-3-phosphate dehydrogenase: QU670_02990.
D-Ribulose 5-phosphate <=> D-Xylulose 5-phosphate (R01529, EC 5.1.3.1). Catalysed by ribulose-phosphate 3-epimerase: rpe (QU670_08670).
2-Polyprenyl-6-methoxy-1,4-benzoquinone <=> 2-Polyprenyl-3-methyl-6-methoxy-1,4-benzoquinone. 2-Polyprenyl-6-methoxy-1,4-benzoquinone + S-Adenosyl-L-methionine <=> 2-Polyprenyl-3-methyl-6-methoxy-1,4-benzoquinone + S-Adenosyl-L-homocysteine (R08774). Catalysed by demethylmenaquinone methyltransferase / 2-methoxy-6-polyprenyl-1,4-benzoquinol methylase: QU670_11495.
D-Fructose 6-phosphate <=> D-Fructose 1,6-bisphosphate. ATP + D-Fructose 6-phosphate <=> ADP + D-Fructose 1,6-bisphosphate (R00756, EC 2.7.1.11). Catalysed by 6-phosphofructokinase 1: QU670_10265; ATP-dependent phosphofructokinase / diphosphate-dependent phosphofructokinase: QU670_08545.
D-Fructose 1,6-bisphosphate <=> Glycerone phosphate + D-Glyceraldehyde 3-phosphate (R01068, EC 4.1.2.13). Catalysed by fructose-bisphosphate aldolase, class I: QU670_00575; fructose-bisphosphate aldolase, class II: fbaA (QU670_01835), QU670_12780.
D-Glyceraldehyde 3-phosphate <=> Glycerone phosphate (R01015, EC 5.3.1.1). Catalysed by triosephosphate isomerase (TIM): tpiA (QU670_08320).
D-Glyceraldehyde 3-phosphate <=> 3-Phospho-D-glyceroyl phosphate. D-Glyceraldehyde 3-phosphate + Orthophosphate + NAD+ <=> 3-Phospho-D-glyceroyl phosphate + NADH + H+ (R01061, EC 1.2.1.12). Catalysed by glyceraldehyde 3-phosphate dehydrogenase (phosphorylating): gap (QU670_08310).
D-Glyceraldehyde 3-phosphate + D-Fructose 6-phosphate <=> D-Erythrose 4-phosphate + D-Xylulose 5-phosphate. D-Fructose 6-phosphate + D-Glyceraldehyde 3-phosphate <=> D-Erythrose 4-phosphate + D-Xylulose 5-phosphate (R01067, EC 2.2.1.1). Catalysed by transketolase: QU670_00225, QU670_00230, tkt (QU670_03135).
D-Glyceraldehyde 3-phosphate + Sedoheptulose 7-phosphate <=> D-Xylulose 5-phosphate + D-Ribose 5-phosphate. Sedoheptulose 7-phosphate + D-Glyceraldehyde 3-phosphate <=> D-Ribose 5-phosphate + D-Xylulose 5-phosphate (R01641, EC 2.2.1.1). Catalysed by transketolase: QU670_00225, QU670_00230, tkt.
D-Ribose 5-phosphate <=> 5-Phospho-alpha-D-ribose 1-diphosphate. ATP + D-Ribose 5-phosphate <=> AMP + 5-Phospho-alpha-D-ribose 1-diphosphate (R01049, EC 2.7.6.1). Catalysed by ribose-phosphate pyrophosphokinase: QU670_12415.
D-Ribose 5-phosphate <=> D-Ribulose 5-phosphate (R01056, EC 5.3.1.6). Catalysed by ribose 5-phosphate isomerase B: QU670_04745, QU670_12060.
D-Fructose 6-phosphate <=> D-Fructose 1,6-bisphosphate. Diphosphate + D-Fructose 6-phosphate <=> Orthophosphate + D-Fructose 1,6-bisphosphate (R00764, EC 2.7.1.90). Catalysed by diphosphate-dependent phosphofructokinase: QU670_07215; ATP-dependent phosphofructokinase / diphosphate-dependent phosphofructokinase: QU670_08545.
L-2-Aminoadipate <=> 2-Oxoadipate. L-2-Aminoadipate + 2-Oxoglutarate <=> 2-Oxoadipate + L-Glutamate (R01939, EC 2.6.1.39). Catalysed by 2-aminoadipate transaminase: QU670_00075.
2-Oxoadipate <=> Glutaryl-CoA. 2-Oxoadipate + CoA + NAD+ <=> Glutaryl-CoA + CO2 + NADH + H+ (R01933, EC 1.2.1.-). Catalysed by dihydrolipoyl dehydrogenase: lpdA.
Indole <=> L-Tryptophan. L-Serine + Indole <=> L-Tryptophan + H2O (R00674, EC 4.2.1.20). Catalysed by tryptophan synthase alpha chain: trpA; tryptophan synthase beta chain: trpB.
meso-2,6-Diaminoheptanedioate <=> L-2-Amino-6-oxoheptanedioate. meso-2,6-Diaminoheptanedioate + NADP+ + H2O <=> L-2-Amino-6-oxoheptanedioate + Ammonia + NADPH + H+ (R02755, EC 1.4.1.16). Catalysed by diaminopimelate dehydrogenase: QU670_12075.
L-Arginine <=> L-Citrulline. L-Arginine + H2O <=> L-Citrulline + Ammonia (R00552, EC 3.5.3.6). Catalysed by arginine deiminase: QU670_13785.
Propanoyl-CoA <=> (S)-Methylmalonyl-CoA. ATP + Propanoyl-CoA + HCO3- <=> ADP + Orthophosphate + (S)-Methylmalonyl-CoA (R01859, EC 6.4.1.3). Catalysed by propionyl-CoA carboxylase beta subunit: QU670_08655; acetyl-CoA/propionyl-CoA/long-chain acyl-CoA carboxylase, biotin carboxylase, biotin carboxyl carrier protein: QU670_08660.
Prephenate <=> 3-(4-Hydroxyphenyl)pyruvate. Prephenate + NAD+ <=> 3-(4-Hydroxyphenyl)pyruvate + CO2 + NADH + H+ (R01728, EC 1.3.1.12). Catalysed by prephenate dehydrogenase: QU670_08355.
Isocitrate <=> Oxalosuccinate. Isocitrate + NADP+ <=> Oxalosuccinate + NADPH + H+ (R01899, EC 1.1.1.42). Catalysed by isocitrate dehydrogenase: QU670_10650.
Oxalosuccinate <=> 2-Oxoglutarate. Oxalosuccinate <=> 2-Oxoglutarate + CO2 (R00268, EC 1.1.1.42). Catalysed by isocitrate dehydrogenase: QU670_10650.
(S)-Malate <=> Fumarate. (S)-Malate <=> Fumarate + H2O (R01082, EC 4.2.1.2). Catalysed by fumarate hydratase, class II: fumC (QU670_09900).
D-Glucose 1-phosphate <=> alpha-D-Glucose 6-phosphate (R00959, EC 5.4.2.2). Catalysed by phosphoglucomutase: pgm (QU670_00520).
alpha-D-Glucose 6-phosphate <=> beta-D-Glucose 6-phosphate (R02739, EC 5.1.3.15, 5.3.1.9). Catalysed by glucose-6-phosphate 1-epimerase: QU670_07490; glucose-6-phosphate isomerase: pgi (QU670_08375).
beta-D-Glucose 6-phosphate <=> D-Glucono-1,5-lactone 6-phosphate. beta-D-Glucose 6-phosphate + NADP+ <=> D-Glucono-1,5-lactone 6-phosphate + NADPH + H+ (R02736, EC 1.1.1.363, 1.1.1.49). Catalysed by glucose-6-phosphate 1-dehydrogenase: zwf (QU670_08470).
D-Glucono-1,5-lactone 6-phosphate <=> 6-Phospho-D-gluconate. D-Glucono-1,5-lactone 6-phosphate + H2O <=> 6-Phospho-D-gluconate (R02035, EC 3.1.1.31). Catalysed by 6-phosphogluconolactonase: pgl (QU670_08460).
6-Phospho-D-gluconate <=> D-Ribulose 5-phosphate. 6-Phospho-D-gluconate + NADP+ <=> D-Ribulose 5-phosphate + CO2 + NADPH + H+ (R01528, EC 1.1.1.44). Catalysed by 6-phosphogluconate dehydrogenase: gndA (QU670_08475).
6-Phospho-D-gluconate <=> D-Ribulose 5-phosphate. 6-Phospho-D-gluconate + NAD+ <=> D-Ribulose 5-phosphate + CO2 + NADH + H+ (R10221, EC 1.1.1.343). Catalysed by 6-phosphogluconate dehydrogenase: gndA.
beta-D-Glucose 6-phosphate <=> D-Glucono-1,5-lactone 6-phosphate. beta-D-Glucose 6-phosphate + NAD+ <=> D-Glucono-1,5-lactone 6-phosphate + NADH + H+ (R10907, EC 1.1.1.363). Catalysed by glucose-6-phosphate 1-dehydrogenase: zwf.
alpha-D-Glucose 6-phosphate <=> beta-D-Fructose 6-phosphate (R02740, EC 5.3.1.9). Catalysed by glucose-6-phosphate isomerase: pgi.
alpha-D-Glucose 6-phosphate <=> D-Fructose 6-phosphate (R13199, EC 5.3.1.9). Catalysed by glucose-6-phosphate isomerase: pgi.
D-Glucose 1-phosphate <=> D-Glucose 6-phosphate (R08639, EC 5.4.2.2). Catalysed by phosphoglucomutase: pgm.
D-Glucose 6-phosphate <=> D-Glucose. ATP + D-Glucose <=> ADP + D-Glucose 6-phosphate (R00299, EC 2.7.1.2). Catalysed by glucokinase: QU670_06235.
D-Gluconic acid <=> 6-Phospho-D-gluconate. ATP + D-Gluconic acid <=> ADP + 6-Phospho-D-gluconate (R01737, EC 2.7.1.12). Catalysed by gluconokinase: QU670_02200.
D-Glucose 6-phosphate <=> D-Fructose 6-phosphate (R00771, EC 5.3.1.9). Catalysed by glucose-6-phosphate isomerase: pgi.
1D-myo-Inositol 3-phosphate <=> myo-Inositol. 1D-myo-Inositol 3-phosphate + H2O <=> myo-Inositol + Orthophosphate (R01187, EC 3.1.3.25). Catalysed by myo-inositol-1(or 4)-monophosphatase: QU670_14410.
Starch <=> D-Glucose 1-phosphate. Starch + Orthophosphate <=> Amylose + D-Glucose 1-phosphate (R02111, EC 2.4.1.1). Catalysed by glycogen phosphorylase: QU670_10165; 4-alpha-glucanotransferase: malQ (QU670_04700).
Starch <=> Maltose + Dextrin. Starch <=> Dextrin + Maltose (R02112, EC 3.2.1.1). Catalysed by alpha-amylase: QU670_04135; maltose alpha-D-glucosyltransferase / alpha-amylase: treS (QU670_10150).
Maltodextrin <=> Maltose. Maltodextrin + H2O <=> Maltose (R11262, EC 3.2.1.1). Catalysed by alpha-amylase: QU670_04135; maltose alpha-D-glucosyltransferase / alpha-amylase: treS.
L-Homoserine <=> O-Succinyl-L-homoserine. Succinyl-CoA + L-Homoserine <=> CoA + O-Succinyl-L-homoserine (R01777, EC 2.3.1.46). Catalysed by homoserine O-acetyltransferase/O-succinyltransferase: QU670_02610.
O-Succinyl-L-homoserine <=> Succinate + L-Cystathionine. O-Succinyl-L-homoserine + L-Cysteine <=> L-Cystathionine + Succinate (R03260, EC 2.5.1.48). Catalysed by cystathionine gamma-synthase: QU670_13905.
Succinate <=> Succinyl-CoA. ATP + Succinate + CoA <=> ADP + Orthophosphate + Succinyl-CoA (R00405, EC 6.2.1.5). Catalysed by succinyl-CoA synthetase alpha subunit: sucD (QU670_10240); succinyl-CoA synthetase beta subunit: sucC (QU670_10245).
Succinate <=> Fumarate. Quinone + Succinate <=> Hydroquinone + Fumarate (R02164, EC 1.3.5.1). Catalysed by succinate dehydrogenase flavoprotein subunit: QU670_03825; succinate dehydrogenase iron-sulfur subunit: QU670_03830; succinate dehydrogenase cytochrome b subunit: QU670_03820.
L-Threonine <=> 2-Oxobutanoate. L-Threonine <=> 2-Oxobutanoate + Ammonia (R00996, EC 4.3.1.19). Catalysed by threonine dehydratase: QU670_02495, ilvA.
Penicillin <=> 6-Aminopenicillanate. Penicillin + H2O <=> Carboxylate + 6-Aminopenicillanate (R02170, EC 3.5.1.11). Catalysed by penicillin G amidase: QU670_05375.
Fe-coproporphyrin III <=> Coproporphyrin III. Fe-coproporphyrin III + 2 H+ <=> Coproporphyrin III + Fe2+ (R11329, EC 4.99.1.9). Catalysed by protoporphyrin/coproporphyrin ferrochelatase: QU670_13480.
Aminofructose 6-phosphate <=> Iminoerythrose 4-phosphate. Aminofructose 6-phosphate + D-Ribose 5-phosphate <=> Iminoerythrose 4-phosphate + Sedoheptulose 7-phosphate (R06590, EC 2.2.1.1). Catalysed by transketolase: QU670_00225, QU670_00230, tkt.
AMP <=> ADP. ATP + AMP <=> 2 ADP (R00127, EC 2.7.4.3). Catalysed by adenylate kinase: QU670_03690.
IMP <=> 1-(5'-Phosphoribosyl)-5-formamido-4-imidazolecarboxamide. IMP + H2O <=> 1-(5'-Phosphoribosyl)-5-formamido-4-imidazolecarboxamide (R01127, EC 3.5.4.10). Catalysed by phosphoribosylaminoimidazolecarboxamide formyltransferase / IMP cyclohydrolase: purH (QU670_10225).
IMP <=> Xanthosine 5'-phosphate. IMP + NAD+ + H2O <=> Xanthosine 5'-phosphate + NADH + H+ (R01130, EC 1.1.1.205). Catalysed by IMP dehydrogenase: guaB (QU670_03875), QU670_03885.
Xanthosine 5'-phosphate <=> Xanthine. Xanthosine 5'-phosphate + Diphosphate <=> Xanthine + 5-Phospho-alpha-D-ribose 1-diphosphate (R02142, EC 2.4.2.8). Catalysed by hypoxanthine phosphoribosyltransferase: hpt (QU670_02640).
Xanthosine <=> Xanthine. Xanthosine + Orthophosphate <=> Xanthine + alpha-D-Ribose 1-phosphate (R02297, EC 2.4.2.1). Catalysed by purine-nucleoside phosphorylase: QU670_13720.
L-Asparagine <=> L-Aspartate. L-Asparagine + H2O <=> L-Aspartate + Ammonia (R00485, EC 3.5.1.1). Catalysed by L-asparaginase: QU670_13070.
Sulfate <=> Adenylyl sulfate. ATP + Sulfate <=> Diphosphate + Adenylyl sulfate (R00529, EC 2.7.7.4). Catalysed by sulfate adenylyltransferase subunit 1: QU670_04990; sulfate adenylyltransferase subunit 2: cysD (QU670_04995).
(S)-Lactate <=> Pyruvate. (S)-Lactate + NAD+ <=> Pyruvate + NADH + H+ (R00703, EC 1.1.1.27). Catalysed by L-lactate dehydrogenase: QU670_06635.
5-Phosphoribosylamine <=> 5-Phospho-alpha-D-ribose 1-diphosphate. 5-Phosphoribosylamine + Diphosphate + L-Glutamate <=> L-Glutamine + 5-Phospho-alpha-D-ribose 1-diphosphate + H2O (R01072, EC 2.4.2.14). Catalysed by amidophosphoribosyltransferase: purF (QU670_02060).
L-Leucine <=> 4-Methyl-2-oxopentanoate. L-Leucine + 2-Oxoglutarate <=> 4-Methyl-2-oxopentanoate + L-Glutamate (R01090, EC 2.6.1.42). Catalysed by branched-chain amino acid aminotransferase: QU670_06105.
alpha-D-Glucose <=> beta-D-Glucose (R01602, EC 5.1.3.3). Catalysed by aldose 1-epimerase: QU670_03220.
beta-D-Glucose <=> beta-D-Glucose 6-phosphate. ATP + beta-D-Glucose <=> ADP + beta-D-Glucose 6-phosphate (R01600, EC 2.7.1.2). Catalysed by glucokinase: QU670_06235.
beta-D-Glucose <=> beta-D-Glucose 6-phosphate. Polyphosphate + beta-D-Glucose <=> Polyphosphate + beta-D-Glucose 6-phosphate (R02187, EC 2.7.1.63). Catalysed by polyphosphate glucokinase: QU670_03735, QU670_06860.
Apo-[acyl-carrier protein] <=> Acyl-carrier protein. CoA + Apo-[acyl-carrier protein] <=> Adenosine 3',5'-bisphosphate + Acyl-carrier protein (R01625, EC 2.7.8.7). Catalysed by holo-[acyl-carrier protein] synthase: QU670_08645.
alpha-D-Glucose <=> alpha-D-Glucose 6-phosphate. ATP + alpha-D-Glucose <=> ADP + alpha-D-Glucose 6-phosphate (R01786, EC 2.7.1.2). Catalysed by glucokinase: QU670_06235.
alpha-D-Glucose <=> alpha-D-Glucose 6-phosphate. Polyphosphate + alpha-D-Glucose <=> Polyphosphate + alpha-D-Glucose 6-phosphate (R02189, EC 2.7.1.63). Catalysed by polyphosphate glucokinase: QU670_03735, QU670_06860.
N-Acetylornithine <=> N-Acetyl-L-glutamate 5-semialdehyde. N-Acetylornithine + 2-Oxoglutarate <=> N-Acetyl-L-glutamate 5-semialdehyde + L-Glutamate (R02283, EC 2.6.1.11). Catalysed by acetylornithine/N-succinyldiaminopimelate aminotransferase: QU670_06005.
Prunasin <=> Mandelonitrile. Prunasin + H2O <=> Mandelonitrile + D-Glucose (R02558, EC 3.2.1.21). Catalysed by beta-glucosidase: QU670_04080.
Prunasin <=> Amygdalin. Prunasin + D-Glucose <=> Amygdalin + H2O (R02985, EC 3.2.1.21). Catalysed by beta-glucosidase: QU670_04080.
5-Phosphoribosylamine <=> 5'-Phosphoribosylglycinamide. ATP + 5-Phosphoribosylamine + Glycine <=> ADP + Orthophosphate + 5'-Phosphoribosylglycinamide (R04144, EC 6.3.4.13). Catalysed by phosphoribosylamine---glycine ligase: purD (QU670_01905).
5'-Phosphoribosyl-N-formylglycinamide <=> 2-(Formamido)-N1-(5'-phosphoribosyl)acetamidine. ATP + 5'-Phosphoribosyl-N-formylglycinamide + L-Glutamine + H2O <=> ADP + Orthophosphate + 2-(Formamido)-N1-(5'-phosphoribosyl)acetamidine + L-Glutamate (R04463, EC 6.3.5.3). Catalysed by phosphoribosylformylglycinamidine synthase subunit PurS: QU670_01930; phosphoribosylformylglycinamidine synthase subunit PurQ / glutaminase: purQ; phosphoribosylformylglycinamidine synthase subunit PurL: purL (QU670_01950).
2-(Formamido)-N1-(5'-phosphoribosyl)acetamidine <=> Aminoimidazole ribotide. ATP + 2-(Formamido)-N1-(5'-phosphoribosyl)acetamidine <=> ADP + Orthophosphate + Aminoimidazole ribotide (R04208, EC 6.3.3.1). Catalysed by phosphoribosylformylglycinamidine cyclo-ligase: purM (QU670_02065).
Aminoimidazole ribotide <=> 5-Carboxyamino-1-(5-phospho-D-ribosyl)imidazole. ATP + Aminoimidazole ribotide + HCO3- <=> ADP + Orthophosphate + 5-Carboxyamino-1-(5-phospho-D-ribosyl)imidazole (R07404, EC 6.3.4.18). Catalysed by 5-(carboxyamino)imidazole ribonucleotide synthase: QU670_11240.
5-Carboxyamino-1-(5-phospho-D-ribosyl)imidazole <=> 1-(5-Phospho-D-ribosyl)-5-amino-4-imidazolecarboxylate (R07405, EC 5.4.99.18). Catalysed by 5-(carboxyamino)imidazole ribonucleotide mutase: purE (QU670_11235).
1-(5-Phospho-D-ribosyl)-5-amino-4-imidazolecarboxylate <=> 1-(5'-Phosphoribosyl)-5-amino-4-(N-succinocarboxamide)-imidazole. ATP + 1-(5-Phospho-D-ribosyl)-5-amino-4-imidazolecarboxylate + L-Aspartate <=> ADP + Orthophosphate + 1-(5'-Phosphoribosyl)-5-amino-4-(N-succinocarboxamide)-imidazole (R04591, EC 6.3.2.6). Catalysed by phosphoribosylaminoimidazole-succinocarboxamide synthase: QU670_01915.
1-(5'-Phosphoribosyl)-5-amino-4-(N-succinocarboxamide)-imidazole <=> 1-(5'-Phosphoribosyl)-5-amino-4-imidazolecarboxamide. 1-(5'-Phosphoribosyl)-5-amino-4-(N-succinocarboxamide)-imidazole <=> Fumarate + 1-(5'-Phosphoribosyl)-5-amino-4-imidazolecarboxamide (R04559, EC 4.3.2.2). Catalysed by adenylosuccinate lyase: purB (QU670_00400).
1-(5'-Phosphoribosyl)-5-amino-4-imidazolecarboxamide <=> 1-(5'-Phosphoribosyl)-5-formamido-4-imidazolecarboxamide. 10-Formyltetrahydrofolate + 1-(5'-Phosphoribosyl)-5-amino-4-imidazolecarboxamide <=> Tetrahydrofolate + 1-(5'-Phosphoribosyl)-5-formamido-4-imidazolecarboxamide (R04560, EC 2.1.2.3). Catalysed by phosphoribosylaminoimidazolecarboxamide formyltransferase / IMP cyclohydrolase: purH.
5'-Phosphoribosylglycinamide <=> 5'-Phosphoribosyl-N-formylglycinamide. Formate + ATP + 5'-Phosphoribosylglycinamide <=> ADP + Orthophosphate + 5'-Phosphoribosyl-N-formylglycinamide (R06974, EC 6.3.1.21). Catalysed by phosphoribosylglycinamide formyltransferase 2: purT (QU670_08290).
2-Octaprenyl-6-methoxy-1,4-benzoquinone <=> 2-Octaprenyl-3-methyl-6-methoxy-1,4-benzoquinone. 2-Octaprenyl-6-methoxy-1,4-benzoquinone + S-Adenosyl-L-methionine <=> 2-Octaprenyl-3-methyl-6-methoxy-1,4-benzoquinone + S-Adenosyl-L-homocysteine (R04990). Catalysed by demethylmenaquinone methyltransferase / 2-methoxy-6-polyprenyl-1,4-benzoquinol methylase: QU670_11495.
Very-long-chain acyl-CoA <=> Very-long-chain alpha-carboxyacyl-CoA. ATP + Very-long-chain acyl-CoA + HCO3- <=> ADP + Orthophosphate + Very-long-chain alpha-carboxyacyl-CoA (R13256, EC 6.4.1.-). Catalysed by acetyl-CoA/propionyl-CoA/long-chain acyl-CoA carboxylase, biotin carboxylase, biotin carboxyl carrier protein: QU670_08660.
Links Sinigrin and Sinigrin-6-phosphate. Sinigrin + Protein N(pi)-phospho-L-histidine <=> Sinigrin-6-phosphate + Protein histidine (R13791, EC 2.7.1.-). Catalysed by beta-glucoside PTS system EIICBA component: QU670_04965, QU670_08280.
UDP-glucose <=> D-Glucose 1-phosphate. UTP + D-Glucose 1-phosphate <=> Diphosphate + UDP-glucose (R00289, EC 2.7.7.9). Catalysed by UTP--glucose-1-phosphate uridylyltransferase: QU670_08225.
D-Fructose <=> D-Fructose 6-phosphate. ATP + D-Fructose <=> ADP + D-Fructose 6-phosphate (R00760, EC 2.7.1.4). Catalysed by fructokinase: QU670_12165.
Sucrose <=> D-Fructose. Sucrose + H2O <=> D-Fructose + D-Glucose (R00801, EC 3.2.1.20, 3.2.1.26). Catalysed by alpha-glucosidase: QU670_09565, QU670_14260; beta-fructofuranosidase: QU670_09695.
Enzyme N6-(dihydrolipoyl)lysine + NAD+ <=> Enzyme N6-(lipoyl)lysine + NADH + H+ (R07618, EC 1.8.1.4). Catalysed by dihydrolipoyl dehydrogenase: lpdA.
Sinigrin-6-phosphate + H2O <=> Allyl isothiocyanate + Sulfate + D-Glucose 6-phosphate (R13792, EC 3.2.1.86). Catalysed by 6-phospho-beta-glucosidase: QU670_08285.

Other genes on the map
ppdK (QU670_02570): pyruvate, phosphate dikinase [K01006; EC 2.7.9.1]

The pathway described above: Biosynthesis of secondary metabolites - Actinomyces massiliensis
KEGG pathway amas01110

Modules complete in this genome
Valine/isoleucine biosynthesis, pyruvate => valine / 2-oxobutanoate => isoleucine (M00019)
Cysteine biosynthesis, serine => cysteine (M00021)
Shikimate pathway, phosphoenolpyruvate + erythrose-4P => chorismate (M00022)
Tryptophan biosynthesis, chorismate => tryptophan (M00023)
C10-C20 isoprenoid biosynthesis, bacteria (M00364)
C10-C20 isoprenoid biosynthesis, archaea (M00365)
Histidine biosynthesis, PRPP => histidine (M00026)
Pantothenate biosynthesis, valine/L-aspartate => pantothenate (M00119)
Threonine biosynthesis, aspartate => homoserine => threonine (M00018)
C5 isoprenoid biosynthesis, non-mevalonate pathway (M00096)
Leucine biosynthesis, 2-oxoisovalerate => 2-oxoisocaproate (M00432)
Siroheme biosynthesis, glutamyl-tRNA => siroheme (M00846)
dTDP-L-Rha biosynthesis, Glc-1P => dTDP-L-Rha (M00793)

Related pathways
Glycolysis / Gluconeogenesis; Citrate cycle (TCA cycle); Pentose phosphate pathway; Mycolic acid biosynthesis; Ubiquinone and other terpenoid-quinone biosynthesis; Arginine biosynthesis; Purine metabolism; Alanine, aspartate and glutamate metabolism; Glycine, serine and threonine metabolism; Monobactam biosynthesis; Cysteine and methionine metabolism; Valine, leucine and isoleucine degradation; Valine, leucine and isoleucine biosynthesis; Lysine biosynthesis; Carbapenem biosynthesis; Histidine metabolism; Phenylalanine, tyrosine and tryptophan biosynthesis; Novobiocin biosynthesis; Cyanoamino acid metabolism; Starch and sucrose metabolism; Streptomycin biosynthesis; Polyketide sugar unit biosynthesis; Acarbose and validamycin biosynthesis; Glycerophospholipid metabolism; Glyoxylate and dicarboxylate metabolism; Butanoate metabolism; Riboflavin metabolism; Pantothenate and CoA biosynthesis; Porphyrin metabolism; Terpenoid backbone biosynthesis; Biosynthesis of various plant secondary metabolites; Biosynthesis of siderophore group nonribosomal peptides
